Organism: Escherichia coli K-12 MG1655
Source: ECMDB

Reactions of these enzymes among the pathway's metabolites
1. Dihydroxyacetone phosphate + Hydrogen Ion + NADPH => NADP + Glycerol 3-phosphate; enzyme: Glycerol-3-phosphate dehydrogenase [NAD(P)+] (gpsA)
2. DG(19:1(9Z)/18:1(9Z)/0:0) + Hydrogen Ion + Cytidine triphosphate => Pyrophosphate + CDP-DG(19:1(9Z)/18:1(9Z)); enzyme: Phosphatidate cytidylyltransferase (cdsA)
3. CDP-DG(19:1(9Z)/18:1(9Z)) + Glycerol 3-phosphate => Hydrogen Ion + Cytidine monophosphate + PGP(18:1(9Z)/18:1(9Z)); enzyme: CDP-diacylglycerol--glycerol-3-phosphate 3-phosphatidyltransferase (pgsA)
4. Water + PGP(16:1(9Z)/16:1(9Z)) => Phosphate + PG(16:1(9Z)/16:1(9Z)); enzyme: Phosphatidylglycerophosphatase A (pgpA), Phosphatidylglycerophosphatase B (pgpB)

Proteins
1-acyl-sn-glycerol-3-phosphate acyltransferase (plsC, b3018, P26647); Acyl carrier protein (acpP, b1094, P0A6A8); CDP-diacylglycerol--glycerol-3-phosphate 3-phosphatidyltransferase (pgsA, b1912, P0ABF8); CDP-diacylglycerol--serine O-phosphatidyltransferase (pssA, b2585, P23830); Cardiolipin synthase C (clsC, b1046, P75919); Glycerol-3-phosphate acyltransferase (plsB, b4041, P0A7A7); Glycerol-3-phosphate dehydrogenase [NAD(P)+] (gpsA, b3608, P0A6S7); Phosphatidate cytidylyltransferase (cdsA, b0175, P0ABG1); Phosphatidylglycerophosphatase A (pgpA, b0418, P18200); Phosphatidylglycerophosphatase B (pgpB, b1278, P0A924); Phosphatidylserine decarboxylase proenzyme (psd, b4160, P0A8K1)

Metabolites
CDP-DG(19:1(9Z)/18:1(9Z)); CL(16:1(9Z)/16:1(9Z)/17:0cycw7c/17:0cycw7c); Carbon dioxide; Coenzyme A; Cytidine monophosphate; Cytidine triphosphate; DG(19:1(9Z)/18:1(9Z)/0:0); Dihydroxyacetone phosphate; Ethanolamine; Glycerol 3-phosphate; Hydrogen ion; L-Serine; LPA(18:1(9Z)/0:0); NADP; NADPH; Octadecenoyl-CoA (N-C18:1CoA); PE(17:0cycw7c/17:0cycw7c); PG(16:1(9Z)/16:1(9Z)); PGP(16:1(9Z)/16:1(9Z)); PGP(18:1(9Z)/18:1(9Z)); PS(17:0/17:0); PS(19:iso/18:1(9Z)); Phosphate; Pyrophosphate; Stearoyl-CoA; Water

Pathway: phospholipid biosynthesis CL(16:1(9Z)/16:1(9Z)/17:0cycw7c/17:0cycw7c) (PW001539)